EMBL GEMs Acetomicrobium hydrogeniformans ATCC BAA 1850: Methionine Metabolism
Organism: Acetomicrobium hydrogeniformans ATCC BAA 1850
11 reactions and 7 genes.
The model file names no subsystems; reactions are grouped by the subsystem or pathway that their identifiers have in BiGG, VMH, KEGG or MetaCyc, so a group may be only a fragment of its pathway.

1. Homoserine O trans acetylase, EC 2.3.1.31
   Acetyl-CoA + L-Homoserine <-> CoA + O Acetyl L homoserine  (cytosol)
   Genes: WP_009201730.1 or WP_009201731.1

2. O acetylhomoserine  thiol  lyase, EC 2.5.1.49
   Hydrogen sulfide + O Acetyl L homoserine -> Acetate + H+ + L-Homocysteine  (cytosol)
   Genes: WP_009201731.1

3. Adenosylhomocysteinase, EC 3.3.1.1
   S-Adenosyl-L-homocysteine + H2O <-> Adenosine + L-Homocysteine  (cytosol)
   Genes: WP_057940941.1

4. Cystathionine beta synthase, EC 4.2.1.22
   L-Homocysteine + L-Serine -> L-Cystathionine + H2O  (cytosol)
   Genes: WP_009200594.1

5. Cystathionine b-lyase, EC 4.4.1.8
   L-Cystathionine + H2O -> L-Homocysteine + Ammonium + Pyruvate  (cytosol)
   Genes: WP_009201419.1

6. Methionine synthase, EC 2.1.1.13
   5-Methyltetrahydrofolate + L-Homocysteine -> H+ + L-Methionine + 5,6,7,8-Tetrahydrofolate  (cytosol)
   Genes: WP_009201735.1

7. Methionine adenosyltransferase, EC 2.5.1.6
   ATP + H2O + L-Methionine -> S-Adenosyl-L-methionine + Phosphate + Diphosphate  (cytosol)
   Genes: WP_009201440.1

8. Cytosine 5 methyltransferase, EC 2.1.1.37
   S-Adenosyl-L-methionine + Cytosine <-> S-Adenosyl-L-homocysteine + H+ + 5-Methylcytosine  (cytosol)

9. Homoserine O-succinyltransferase, EC 2.3.1.46
   L-Homoserine + Succinyl-CoA -> CoA + O-Succinyl-L-homoserine  (cytosol)

10. O-succinylhomoserine lyase (L-cysteine), EC 2.5.1.48
   L-Cysteine + O-Succinyl-L-homoserine -> L-Cystathionine + H+ + Succinate  (cytosol)
   Genes: WP_009201731.1

11. O-succinylhomoserine lyase (H2S), EC 2.5.1.48
   Hydrogen sulfide + O-Succinyl-L-homoserine -> H+ + L-Homocysteine + Succinate  (cytosol)
   Genes: WP_009201731.1